Organism: Escherichia coli
Category: Metabolite Pathway / Metabolic

Description
Phospholipids are membrane components in E. coli. The major phospholipids of E. coli are phosphatidylethanolamine, phosphatidylglycerol, and cardiolipin. All phospholipids contain sn-glycerol-3-phosphate esterified with fatty acids at the sn-1 and sn-2 positions. The reaction starts from a glycerone phosphate (dihydroxyacetone phosphate) produced in glycolysis. The glycerone phosphate is transformed into an sn-glycerol 3-phosphate (glycerol 3 phosphate) by NADPH-driven glycerol-3-phosphate dehydrogenase. sn-Glycerol 3-phosphate is transformed to a 1-acyl-sn-glycerol 3-phosphate (lysophosphatidic acid). This can be achieved by an sn-glycerol-3-phosphate acyltransferase that interacts either with a long-chain acyl-CoA or with an acyl-[acp]. The 1-acyl-sn-glycerol 3-phosphate is transformed into a 1,2-diacyl-sn-glycerol 3-phosphate (phosphatidic acid) through a 1-acylglycerol-3-phosphate O-acyltransferase. This compound is then converted into a CPD-diacylglycerol through a CTP phosphatidate cytididyltransferase. CPD-diacylglycerol can be transformed either into an L-1-phosphatidylserine or an L-1-phosphatidylglycerol-phosphate through a phosphatidylserine synthase or a phosphatidylglycerophosphate synthase, respectively. The L-1-phosphatidylserine transforms into L-1-phosphatidylethanolamine through a phosphatidylserine decarboxylase. On the other hand, L-1-phosphatidylglycerol-phosphate gets transformed into an L-1-phosphatidyl-glycerol through a phosphatidylglycerophosphatase. These 2 products combine to produce a cardiolipin and an ethanolamine. The L-1 phosphatidyl-glycerol can also interact with cardiolipin synthase resulting in a glycerol and a cardiolipin.

Proteins
1-acyl-sn-glycerol-3-phosphate acyltransferase (plsC, P26647); Cardiolipin synthase (clsA, P0A6H8); Glycerol-3-phosphate dehydrogenase [NAD(P)+] (gpsA, P0A6S7); Phosphatidylglycerophosphatase A (pgpA, P18200); CDP-diacylglycerol--serine O-phosphatidyltransferase (pssA, P23830); Putative cardiolipin synthase ybhO (clsB, P0AA84); Acyl carrier protein (acpP, P0A6A8); Glycerol-3-phosphate acyltransferase (plsB, P0A7A7); CDP-diacylglycerol--glycerol-3-phosphate 3-phosphatidyltransferase (pgsA, P0ABF8); cardiolipin synthase c (clsC, P75919); Phosphatidate cytidylyltransferase (cdsA, P0ABG1); Phosphatidylserine decarboxylase proenzyme (psd, P0A8K1); Phosphatidylglycerophosphatase B (pgpB, P0A924)

Metabolites
CDP-DG(19:1(9Z)/18:1(9Z)); CL(14:0/14:0/14:0/14:0); CL(14:0/16:1(9Z)/19:0cycv8c/14:0); Carbon dioxide; Coenzyme A; Cytidine monophosphate; Cytidine triphosphate; DG(19:1(9Z)/18:1(9Z)/0:0); Dihydroxyacetone phosphate; Ethanolamine; Glycerol; Glycerol 3-phosphate; Hydrogen Ion; L-Serine; LPA(18:1(9Z)/0:0); NADP; NADPH; Octadecenoyl-CoA (N-C18:1CoA); PE(16:1(9Z)/19:iso); PG(14:0/14:0); PGP(14:0/14:0); PGP(18:1(9Z)/18:1(9Z)); PS(16:1(9Z)/19:iso); PS(19:iso/18:1(9Z)); Phosphate; Pyrophosphate; Stearoyl-CoA; Water

Steps
1. Dihydroxyacetone phosphate + Hydrogen Ion + NADPH => NADP + Glycerol 3-phosphate; catalyst: glycerol-3-phosphate dehydrogenase (aerobic) (gpsA); EC 1.1.1.94
2. Acyl carrier protein (acpP) + Glycerol 3-phosphate => Acyl carrier protein (acpP) + LPA(18:1(9Z)/0:0); catalyst: Glycerol-3-phosphate acyltransferase (plsB)
3. LPA(18:1(9Z)/0:0) + Stearoyl-CoA => Coenzyme A + DG(19:1(9Z)/18:1(9Z)/0:0); catalyst: 1-acyl-sn-glycerol-3-phosphate acyltransferase (plsC)
4. Cytidine triphosphate + Hydrogen Ion + DG(19:1(9Z)/18:1(9Z)/0:0) => CDP-DG(19:1(9Z)/18:1(9Z)) + Pyrophosphate; catalyst: Phosphatidate cytidylyltransferase (cdsA)
5. CDP-DG(19:1(9Z)/18:1(9Z)) + Glycerol 3-phosphate => Cytidine monophosphate + Hydrogen Ion + PGP(18:1(9Z)/18:1(9Z)); catalyst: CDP-diacylglycerol--glycerol-3-phosphate 3-phosphatidyltransferase (pgsA)
6. CDP-DG(19:1(9Z)/18:1(9Z)) + L-Serine => Cytidine monophosphate + Hydrogen Ion + PS(19:iso/18:1(9Z)); catalyst: CDP-diacylglycerol--serine O-phosphatidyltransferase (pssA)
7. Acyl carrier protein (acpP) + LPA(18:1(9Z)/0:0) => Acyl carrier protein (acpP) + DG(19:1(9Z)/18:1(9Z)/0:0); catalyst: 1-acyl-sn-glycerol-3-phosphate acyltransferase (plsC)
8. Octadecenoyl-CoA (N-C18:1CoA) + Glycerol 3-phosphate => Coenzyme A + LPA(18:1(9Z)/0:0); catalyst: Glycerol-3-phosphate acyltransferase (plsB)
9. Water + PGP(14:0/14:0) => PG(14:0/14:0) + Phosphate; catalyst: phosphatidylglycerophosphatase (pgpB, pgpA)
10. PG(14:0/14:0) => Glycerol + CL(14:0/14:0/14:0/14:0); catalyst: cardiolipin synthase (clsB, clsA)
11. Hydrogen Ion + PS(16:1(9Z)/19:iso) => Carbon dioxide + PE(16:1(9Z)/19:iso); catalyst: Phosphatidylserine decarboxylase proenzyme (psd); EC 4.1.1.65
12. PG(14:0/14:0) + PE(16:1(9Z)/19:iso) => Ethanolamine + CL(14:0/16:1(9Z)/19:0cycv8c/14:0); catalyst: cardiolipin synthase c (clsC)

Linked pathways
glycolysis and pyruvate dehydrogenase (SMP00807)

References
PMID 26443744, PMID 8041620, PMID 9278503, PMID 16738553, PMID 10074094, PMID 6251087, PMID 6997313, PMID 1557036, PMID 2995358, PMID 2002065, PMID 9205837, PMID 3042771, PMID 7610040, PMID 3003065, PMID 8195097, PMID 9097040, PMID 2846511, PMID 8940025

Pathway: Phospholipid Biosynthesis CL(14:0/16:1(9Z)/19:0cycw7/14:0) (SMP0001059, PW001043)